Carbohydrates and related molecules in an organism or community that the file does not name
Subsystem of SRR9275342.asm1 (Gibbons-Lab/2021_microbiome_course_data), a genome-scale metabolic model of an organism or community that the file does not name. It holds 6 reactions and 4 genes.
The model file names no subsystems; reactions are grouped by the subsystem or pathway that their identifiers have in BiGG, VMH, KEGG or MetaCyc, so a group may be only a fragment of its pathway.

1. Alpha amylase (AAMYL_1), EC 3.2.1.1
   Starch -> Dextrin  (extracellular space)
   Genes: k141_6_1

2. Arabinose reductase (ARABRr), EC 1.1.1.2, 1.1.1.21
   L-Arabinose + H+ + NADPH <-> L Arabinitol + NADP+  (cytosol)
   Genes: k141_26_86

3. Gluconokinase (GNKr), EC 2.7.1.12
   ATP + D Gluconate <-> 6-Phospho-D-gluconate + ADP + H+  (cytosol)

4. Methyl cis aconitase (MCA)
   2-Methylcitrate <-> Methylisocitrate  (cytosol)

5. Maltodextrin glucosidase  dextrin (MLTG6)
   Dextrin + 2 H2O -> 2 D-Glucose  (cytosol)
   Genes: k141_13_3

6. Tartrate decarboxylase (TARTDC), EC 4.1.1.73
   H+ + L-tartrate -> CO2 + (R)-Glycerate  (cytosol)
   Genes: k141_5_21

Genes: k141_6_1, k141_26_86, k141_13_3, k141_5_21